Nicotinate and nicotinamide metabolism in Ligilactobacillus pobuzihii
Subsystem of Lactobacillus pobuzihii strain NBRC 103219 (Tjmoutinho/Lactobacillus), a genome-scale metabolic model of Ligilactobacillus pobuzihii. It holds 7 reactions and 7 genes.
The model file names no subsystems; reactions are grouped by the subsystem or pathway that their identifiers have in BiGG, VMH, KEGG or MetaCyc, so a group may be only a fragment of its pathway.

reaction | equation | compartment | EC | gene rule | PMID
rxn01671_c: ATP:N-ribosylnicotinamide 5'-phosphotransferase | ATP + N-Ribosylnicotinamide ⇌ ADP + H+ + Nicotinamide ribonucleotide | cytosol | 2.7.1.22 | 449659_._4_._peg_._384 or 449659_._4_._peg_._87 | -
rxn00105_c: ATP:nicotinamide-nucleotide adenylyltransferase | ATP + Nicotinamide ribonucleotide ⇌ NAD + PPi | cytosol | 2.7.7.1, 2.7.7.18 | 449659_._4_._peg_._13 | -
rxn00077_c: ATP:NAD+ 2'-phosphotransferase | ATP + NAD ⇌ NADP + ADP + H+ | cytosol | 2.7.1.23 | 449659_._4_._peg_._802 | -
rxn02402_c: Nicotinate-nucleotide:pyrophosphate phosphoribosyltransferase (carboxylating) | H+ + PRPP + Quinolinate → CO2 + PPi + Nicotinate ribonucleotide | cytosol | 2.4.2.19 | 449659_._4_._peg_._2202 | -
rxn02155_c: ATP:nicotinamide-nucleotide adenylyltransferase | ATP + Nicotinate ribonucleotide ⇌ PPi + Deamido-NAD | cytosol | 2.7.7.1, 2.7.7.18 | 449659_._4_._peg_._13 or 449659_._4_._peg_._13 | -
rxn00138_c: deamido-NAD+:ammonia ligase (AMP-forming) | ATP + NH3 + Deamido-NAD → NAD + PPi + AMP + 2 H+ | cytosol | 6.3.1.5, 6.3.5.1 | 449659_._4_._peg_._2165 | -
rxn01265_c: Nicotinate D-ribonucleotide:diphosphate phosphoribosyltransferase | PPi + Nicotinate ribonucleotide ⇌ PRPP + Niacin | cytosol | 2.4.2.11 | 449659_._4_._peg_._1755 | -

Genes: 449659_._4_._peg_._2202, 449659_._4_._peg_._13, 449659_._4_._peg_._1755, 449659_._4_._peg_._384, 449659_._4_._peg_._87, 449659_._4_._peg_._802, 449659_._4_._peg_._2165